Campylobacter_jejuni_subsp._jejuni_NCTC_11168_SEED_model (yw595/SEED): Formaldehyde assimilation: Ribulose monophosphate pathway
Organism: Campylobacter jejuni subsp. jejuni NCTC 11168 = ATCC 700819
4 reactions and 3 genes.

1. beta-D-Glucose 6-phosphate ketol-isomerase, EC 5.3.1.9
   beta-D-Glucose 6-phosphate ⇌ D-fructose-6-phosphate  (cytosol)
   Genes: peg.1444

2. D-Glucose-6-phosphate ketol-isomerase, EC 5.3.1.9
   D-glucose-6-phosphate ⇌ D-fructose-6-phosphate  (cytosol)
   Genes: peg.1444

3. L-Glutamine:D-fructose-6-phosphate aminotransferase (hexose, EC 2.6.1.16
   L-Glutamine + D-fructose-6-phosphate ⇌ L-Glutamate + D-Glucosamine phosphate  (cytosol)
   Genes: peg.1290

4. D-Fructose-1,6-bisphosphate D-glyceraldehyde-3-phosphate-lyase, EC 4.1.2.13
   D-fructose-1,6-bisphosphate ⇌ Glycerone-phosphate + Glyceraldehyde3-phosphate  (cytosol)
   Genes: peg.558

Genes: peg.1444, peg.558, peg.1290